Aminoacyl-tRNA biosynthesis in Neisseria meningitidis serogroup B (strain G2136)
Subsystem of Path2Models BMID000000142506, a genome-scale metabolic model of Neisseria meningitidis serogroup B (strain G2136). It holds 23 reactions and 25 genes.
The model assigns no subsystems; reactions are grouped by the KEGG pathway of their KEGG reaction, so a group may be only a fragment of its pathway. Arrows are two-way because the pipeline did not curate directions.

- (6S)-5,6,7,8-tetrahydrofolate + N-formylmethionyl-tRNA(fMet) <=> 10-formyltetrahydrofolate(2-) + Met-tRNA(Met) in the intracellular. 10-Formyltetrahydrofolate:L-methionyl-tRNA N-formyltransferase (EC 2.1.2.9), encoded by NMBG2136_0105.
- H(+) + diphosphate(3-) + AMP + Met-tRNA(Met) <=> ATP + L-methionine zwitterion + tRNA(Met) in the intracellular. L-Methionine:tRNAMet ligase (AMP-forming) (EC 6.1.1.10), encoded by NMBG2136_0031.
- H(+) + ATP + L-cysteine zwitterion + tRNA(Cys) <=> diphosphate(3-) + AMP + L-cysteinyl-tRNA(Cys) in the intracellular. L-Cysteine:tRNA(Cys) ligase (AMP-forming) (EC 6.1.1.16), encoded by NMBG2136_1985.
- ATP + L-glutamate + tRNA(Glu) <=> diphosphate(3-) + AMP + L-glutamyl-tRNA(Glu) in the intracellular. L-glutamate:tRNA(Glu) ligase (AMP-forming) (EC 6.1.1.17, 6.1.1.24), encoded by NMBG2136_0003.
- H2O + ATP + L-glutamine zwitterion + L-glutamyl-tRNA(Glu) <=> 2 H(+) + ADP + L-glutamate + Gln-tRNA(Gln) + phosphate in the intracellular. Glu-tRNA(Gln):L-glutamine amido-ligase(ADP-forming) (EC 6.3.5.7), encoded by NMBG2136_1254 or NMBG2136_1255 or NMBG2136_1257.
- H(+) + diphosphate(3-) + AMP + Gln-tRNA(Gln) <=> ATP + L-glutamine zwitterion + tRNA(Gln) in the intracellular. L-Glutamine:tRNA(Gln) ligase (AMP-forming) (EC 6.1.1.18), encoded by NMBG2136_1431.
- H2O + ATP + L-glutamine zwitterion + L-aspartyl-tRNA(Asn) <=> 2 H(+) + ADP + L-glutamate + Asn-tRNA(Asn) + phosphate in the intracellular. Asp-tRNA(Asn):L-glutamine amido-ligase (ADP-forming) (EC 6.3.5.6), encoded by NMBG2136_1254 or NMBG2136_1255 or NMBG2136_1257.
- H(+) + diphosphate(3-) + AMP + L-isoleucyl-tRNA(Ile) <=> L-isoleucine zwitterion + ATP + tRNA(Ile) in the intracellular. L-Isoleucine:tRNA(Ile) ligase (AMP-forming) (EC 6.1.1.5), encoded by NMBG2136_0383.
- H(+) + diphosphate(3-) + AMP + L-histidyl-tRNA(His) <=> L-histidine zwitterion + ATP + tRNA(His) in the intracellular. L-Histidine:tRNA(His) ligase (AMP-forming) (EC 6.1.1.21), encoded by NMBG2136_0786.
- H(+) + diphosphate(3-) + AMP + L-phenylalanyl-tRNA(Phe) <=> ATP + tRNA(Phe) + L-phenylalanine in the intracellular. L-Phenylalanine:tRNA(Ala) ligase (AMP-forming) (EC 6.1.1.20), encoded by NMBG2136_0673 or NMBG2136_0677.
- 2 H(+) + diphosphate(3-) + AMP + Arg-tRNA(Arg) <=> ATP + L-argininium(1+) + tRNA(Arg) in the intracellular. L-Arginine:tRNA(Arg) ligase (AMP-forming) (EC 6.1.1.19), encoded by NMBG2136_1388.
- H(+) + diphosphate(3-) + AMP + glycyl-tRNA(Gly) <=> glycine + ATP + tRNA(Gly) in the intracellular. glycine:tRNA(Gly) ligase (AMP-forming) (EC 6.1.1.14), encoded by NMBG2136_1821 or NMBG2136_1822.
- ATP + L-aspartate(1-) + tRNA(Asp) <=> diphosphate(3-) + AMP + L-aspartyl-tRNA(Asn) in the intracellular. L-Aspartate:tRNA(Asp) ligase (AMP-forming) (EC 6.1.1.12, 6.1.1.23), encoded by NMBG2136_1634.
- H(+) + diphosphate(3-) + AMP + L-seryl-tRNA(Ser) <=> ATP + L-serine + tRNA(Ser) in the intracellular. L-Serine:tRNA(Ser) ligase (AMP-forming) (EC 6.1.1.11), encoded by NMBG2136_1560.
- H(+) + ATP + L-serine + tRNA(Sec) <=> diphosphate(3-) + AMP + L-seryl-tRNA(Sec) in the intracellular. L-serine:tRNASec ligase (AMP-forming) (EC 6.1.1.11), encoded by NMBG2136_1560.
- H(+) + diphosphate(3-) + AMP + L-valyl-tRNA(Val) <=> L-valine zwitterion + ATP + tRNA(Val) in the intracellular. L-Valine:tRNAVal ligase (AMP-forming) (EC 6.1.1.9), encoded by NMBG2136_0170.
- H(+) + diphosphate(3-) + AMP + Ala-tRNA(Ala) <=> ATP + L-alanine zwitterion + tRNA(Ala) in the intracellular. L-Alanine:tRNA(Ala) ligase (AMP-forming) (EC 6.1.1.7), encoded by NMBG2136_1474.
- H(+) + ATP + L-lysinium(1+) + MNXM95609 <=> diphosphate(3-) + AMP + L-lysyl-tRNA(Lys) in the intracellular. L-Lysine:tRNALys ligase (AMP-forming) (EC 6.1.1.6), encoded by NMBG2136_1317.
- H(+) + diphosphate(3-) + AMP + Leu-tRNA(Leu) <=> L-leucine zwitterion + ATP + tRNA(Leu) in the intracellular. L-Leucine:tRNA(Leu) ligase (AMP-forming) (EC 6.1.1.4), encoded by NMBG2136_0324.
- H(+) + diphosphate(3-) + AMP + L-threonyl-tRNA(Thr) <=> L-threonine zwitterion + ATP + tRNA(Thr) in the intracellular. L-Threonine:tRNA(Thr) ligase (AMP-forming) (EC 6.1.1.3), encoded by NMBG2136_0668.
- H(+) + diphosphate(3-) + AMP + L-tryptophyl-tRNA(Trp) <=> ATP + tRNA(Trp) + L-tryptophan zwitterion in the intracellular. L-Tryptophan -tRNA(Trp) ligase (AMP-forming) (EC 6.1.1.2), encoded by NMBG2136_1363.
- H(+) + diphosphate(3-) + AMP + L-tyrosyl-tRNA(Tyr) <=> ATP + L-tyrosine zwitterion + tRNA(Tyr) in the intracellular. L-Tyrosine:tRNA(Tyr) ligase (AMP-forming) (EC 6.1.1.1), encoded by NMBG2136_0381.
- H(+) + diphosphate(3-) + AMP + L-prolyl-tRNA(Pro) <=> L-proline + ATP + tRNA(Pro) in the intracellular. L-proline:tRNA(Pro) ligase (AMP-forming) (EC 6.1.1.15), encoded by NMBG2136_1241.

Genes: NMBG2136_0105, NMBG2136_0003, NMBG2136_0383, NMBG2136_0786, NMBG2136_0673, NMBG2136_0677, NMBG2136_1388, NMBG2136_1431, NMBG2136_1985, NMBG2136_1821, NMBG2136_1822, NMBG2136_1634, NMBG2136_1560, NMBG2136_0031, NMBG2136_0170, NMBG2136_1474, NMBG2136_1317, NMBG2136_0324, NMBG2136_0668, NMBG2136_1363, NMBG2136_0381, NMBG2136_1241, NMBG2136_1254, NMBG2136_1255, NMBG2136_1257